A KEGG organism pathway
Organism: Staphylococcus aureus subsp. aureus COL (MRSA) (Prokaryotes > Bacteria > Bacilli > Staphylococcus)
Genes are placed on KEGG's reference pathway by orthology. The organism may not use every step.

[Genes]
- eno (SACOL0842): enolase [K01689; EC 4.2.1.11]
- pnp (SACOL1293): polyribonucleotide nucleotidyltransferase [K00962; EC 2.7.7.8]
- SACOL0846: exoribonuclease, VacB/RNase II family [K12573; EC 3.1.13.1]
- SACOL2072: ATP-dependent RNA helicase, DEAD/DEAH box family [K05592; EC 5.6.2.7]
- recQ1 (SACOL0780): ATP-dependent DNA helicase RecQ [K03654; EC 5.6.2.4]
- recQ2 (SACOL1523): ATP-dependent DNA helicase RecQ [K03654; EC 5.6.2.4]
- rho (SACOL2113): transcription termination factor Rho [K03628]
- SACOL1305: HD/HDIG/KH domain protein [K18682; EC 3.1.-.-]
- SACOL1098: metallo-beta-lactamase family protein [K12574; EC 3.1.-.-]
- SACOL1294: metallo-beta-lactamase family protein [K12574; EC 3.1.-.-]
- pfkA (SACOL1746): 6-phosphofructokinase [K00850; EC 2.7.1.11]
- dnaK (SACOL1637): dnaK protein [K04043]
- groEL (SACOL2016): chaperonin, 60 kDa [K04077; EC 5.6.1.7]
- hfq (SACOL1324): RNA chaperone Hfq [K03666]

Name of this pathway: RNA degradation - Staphylococcus aureus subsp. aureus COL (MRSA)
KEGG pathway sac03018
Class: Genetic Information Processing > Folding, sorting and degradation

The correct processing, quality control and turnover of cellular RNA molecules are critical to many aspects in the expression of genetic information. In eukaryotes, two major pathways of mRNA decay exist and both pathways are initiated by poly(A) shortening of the mRNA. In the 5' to 3' pathway, this is followed by decapping which then permits the 5' to 3' exonucleolytic degradation of transcripts. In the 3' to 5' pathway, the exosome, a large multisubunit complex, plays a key role. The exosome exists in archaeal cells, too. In bacteria, endoribonuclease E, a key enzyme involved in RNA decay and processing, organizes a protein complex called degradosome. RNase E or R interacts with the phosphate-dependent exoribonuclease polynucleotide phosphorylase, DEAD-box helicases, and additional factors in the RNA-degrading complex.
